A KEGG organism pathway
Organism: Citrobacter sp. FDAARGOS_156 (Prokaryotes > Bacteria > Enterobacteria > Citrobacter)
Derived from the reference map by orthology, which does not show that the pathway is active here.

[Interactions and regulation (reference wiring, genes placed by orthology)]
- AL515_16625 [ptsI] activates AL515_16620 [ptsH] by phosphorylation.
- AL515_16620 [ptsH] activates the complex of AL515_16630 [crr] + AL515_14630 [ptsG], AL515_07995 [nagE], the complex of AL515_11680 [malX] + AL515_16630 [crr], AL515_17285 [scrA], the complex of AL515_18205 [ascF] + AL515_16630 [crr], the complex of AL515_04115 [treB] + AL515_16630 [crr], AL515_16630 [crr], the complex of AL515_04630 [celB]/AL515_10775 [celB] + AL515_02585 [celA]/AL515_10770 [celA] + AL515_02580 [celC]/AL515_10780 [celC], AL515_00530 [mtlA], the complex of AL515_13820 [manZ] + AL515_13815 [manY] + AL515_13810 [manX], the complex of AL515_02785 [sorM] + AL515_02790 [sorA] + AL515_02795 [sorB] + AL515_02800 [sorF], the complex of srlE + AL515_18150 [srlB] + srlA, the complex of AL515_20545 [gatB] + AL515_20550 [gatC] + AL515_20540 [gatA], the complex of AL515_03825 [ulaA] + AL515_03835 [ulaC] + AL515_03830 [ulaB] and the complex of AL515_01055 [dgaB] + AL515_01060 [dgaA] + AL515_01045 [dgaD] + AL515_01050 [dgaC] by phosphorylation.
- The complex of AL515_16630 [crr] + AL515_14630 [ptsG] is linked to D-Glucose 6-phosphate (relation type not given).
- The complex of AL515_13820 [manZ] + AL515_13815 [manY] + AL515_13810 [manX] is linked to D-Mannose 6-phosphate (relation type not given).
- AL515_07995 [nagE] is linked to N-Acetyl-D-glucosamine 6-phosphate (relation type not given).
- The complex of AL515_11680 [malX] + AL515_16630 [crr] is linked to Maltose 6'-phosphate/D-Glucose 6-phosphate (relation type not given).
- The complex of AL515_02785 [sorM] + AL515_02790 [sorA] + AL515_02795 [sorB] + AL515_02800 [sorF] is linked to Sorbose 1-phosphate (relation type not given).
- AL515_17285 [scrA] is linked to Sucrose 6-phosphate (relation type not given).
- The complex of AL515_18205 [ascF] + AL515_16630 [crr] is linked to Arbutin 6-phosphate/Salicin 6-phosphate/6-Phospho-beta-D-glucosyl-(1,4)-D-glucose (relation type not given).
- AL515_16630 [crr] is linked to N-Acetylmuramic acid 6-phosphate (relation type not given).
- The complex of AL515_04115 [treB] + AL515_16630 [crr] is linked to alpha,alpha'-Trehalose 6-phosphate (relation type not given).
- The complex of AL515_01055 [dgaB] + AL515_01060 [dgaA] + AL515_01045 [dgaD] + AL515_01050 [dgaC] is linked to D-Glucosaminate-6-phosphate (relation type not given).
- The complex of AL515_20545 [gatB] + AL515_20550 [gatC] + AL515_20540 [gatA] is linked to Galactitol 1-phosphate (relation type not given).
- The complex of srlE + AL515_18150 [srlB] + srlA is linked to Sorbitol 6-phosphate (relation type not given).
- AL515_00530 [mtlA] is linked to D-Mannitol 1-phosphate (relation type not given).
- The complex of AL515_03825 [ulaA] + AL515_03835 [ulaC] + AL515_03830 [ulaB] is linked to L-Ascorbate 6-phosphate (relation type not given).
- The complex of AL515_04630 [celB]/AL515_10775 [celB] + AL515_02585 [celA]/AL515_10770 [celA] + AL515_02580 [celC]/AL515_10780 [celC] is linked to N,N'-Diacetylchitobiose 6'-phosphate/6-Phospho-beta-D-glucosyl-(1,4)-D-glucose (relation type not given).
- AL515_16625 [ptsI] activates AL515_15320 [fruB]/AL515_16620 [ptsH] by phosphorylation.
- AL515_15320 [fruB]/AL515_16620 [ptsH] activates AL515_00930 [fruA] group (AL515_00930 [fruA], AL515_15310 [fruA], AL515_00935 [fruAb], AL515_00940 [fruB]) by phosphorylation.
- D-Glucose is linked to the complex of AL515_16630 [crr] + AL515_14630 [ptsG] (relation type not given).
- D-Mannose is linked to the complex of AL515_13820 [manZ] + AL515_13815 [manY] + AL515_13810 [manX] (relation type not given).
- AL515_15315 [fruK] is linked to beta-D-Fructose 1,6-bisphosphate (relation type not given).
- N-Acetyl-D-glucosamine is linked to AL515_07995 [nagE] (relation type not given).
- Maltose/D-Glucose is linked to the complex of AL515_11680 [malX] + AL515_16630 [crr] (relation type not given).
- Sorbose is linked to the complex of AL515_02785 [sorM] + AL515_02790 [sorA] + AL515_02795 [sorB] + AL515_02800 [sorF] (relation type not given).
- AL515_18750 [ptsP] activates AL515_20865 [ptsO] by phosphorylation.
- AL515_20865 [ptsO] activates AL515_20855 [ptsN] by phosphorylation.
- Sucrose is linked to AL515_17285 [scrA] (relation type not given).
- Arbutin/Salicin/Cellobiose is linked to the complex of AL515_18205 [ascF] + AL515_16630 [crr] (relation type not given).
- Nitrogen is linked to AL515_20855 [ptsN] (relation type not given).
- alpha,alpha-Trehalose is linked to the complex of AL515_04115 [treB] + AL515_16630 [crr] (relation type not given).
- N-Acetylmuramate is linked to AL515_16630 [crr] (relation type not given).
- D-Sorbitol is linked to the complex of srlE + AL515_18150 [srlB] + srlA (relation type not given).
- Galactitol is linked to the complex of AL515_20545 [gatB] + AL515_20550 [gatC] + AL515_20540 [gatA] (relation type not given).
- 2-Amino-2-deoxy-D-gluconate is linked to the complex of AL515_01055 [dgaB] + AL515_01060 [dgaA] + AL515_01045 [dgaD] + AL515_01050 [dgaC] (relation type not given).
- Mannitol is linked to AL515_00530 [mtlA] (relation type not given).
- Ascorbate is linked to the complex of AL515_03825 [ulaA] + AL515_03835 [ulaC] + AL515_03830 [ulaB] (relation type not given).
- Cellobiose/Chitobiose is linked to the complex of AL515_04630 [celB]/AL515_10775 [celB] + AL515_02585 [celA]/AL515_10770 [celA] + AL515_02580 [celC]/AL515_10780 [celC] (relation type not given).

[Genes]
- AL515_16625: phosphoenolpyruvate-protein phosphotransferase PtsI [K08483; EC 2.7.3.9]
- AL515_16620: phosphocarrier protein HPr [K02784]
- AL515_16630: glucose-specific phosphotransferase enzyme IIA component [K02777; EC 2.7.1.-]
- AL515_14630: PTS glucose transporter subunit IIBC [K02779; EC 2.7.1.199]
- AL515_07995: PTS N-acetyl glucosamine transporter subunit IIABC [K02804; EC 2.7.1.193]
- AL515_11680: PTS sugar transporter subunit IIBC [K02791; EC 2.7.1.199, 2.7.1.208]
- AL515_17285: PTS sugar transporter subunit IIC [K02810; EC 2.7.1.211]
- AL515_18205: PTS cellobiose/arbutin/salicin transporter subunit IIBC [K02753; EC 2.7.1.-]
- AL515_04115: PTS trehalose transporter subunit IIBC [K02819; EC 2.7.1.201]
- AL515_00530: PTS mannitol transporter subunit IICBA [K02800; EC 2.7.1.197]
- AL515_02580: PTS lactose/cellobiose transporter subunit IIA [K02759; EC 2.7.1.196, 2.7.1.205]
- AL515_10780: PTS N N'-diacetylchitobiose transporter subunit IIA [K02759; EC 2.7.1.196, 2.7.1.205]
- AL515_02585: PTS sugar transporter subunit IIB [K02760; EC 2.7.1.196, 2.7.1.205]
- AL515_10770: PTS sugar transporter subunit IIB [K02760; EC 2.7.1.196, 2.7.1.205]
- AL515_04630: PTS sugar transporter subunit IIC [K02761]
- AL515_10775: PTS N,N'-diacetylchitobiose transporter subunit IIC [K02761]
- AL515_13810: PTS mannose transporter subunit IIAB [K02794; EC 2.7.1.191]
- AL515_13815: PTS mannose/fructose/sorbose transporter subunit IIC [K02795]
- AL515_13820: PTS mannose transporter subunit IID [K02796]
- AL515_02800: PTS sorbose transporter subunit IIA [K02812; EC 2.7.1.206]
- AL515_02795: PTS fructose transporter subunit IIB [K02813; EC 2.7.1.206]
- AL515_02790: PTS mannose/fructose/sorbose transporter subunit IIC [K02814]
- AL515_02785: PTS mannose transporter subunit IID [K02815]
- AL515_01060: PTS fructose transporter subunit IIA [K17464; EC 2.7.1.203]
- AL515_01055: PTS system mannose/fructose/N-acetylgalactosamine-transporter subunit IIB [K17465; EC 2.7.1.203]
- AL515_01050: PTS sugar transporter subunit IIC [K17466]
- AL515_01045: PTS fructose transporter subunit IID [K17467]
- AL515_18150: PTS glucitol/sorbitol transporter subunit IIA [K02781; EC 2.7.1.198]
- srlE (AL515_18145): PTS glucitol/sorbitol transporter subunit IIB [K02782; EC 2.7.1.198]
- srlA (AL515_18140): PTS glucitol/sorbitol transporter subunit IIC [K02783]
- AL515_20540: PTS galactitol transporter subunit IIA [K02773; EC 2.7.1.200]
- AL515_20545: PTS galactitol transporter subunit IIB [K02774; EC 2.7.1.200]
- AL515_20550: PTS galactitol transporter subunit IIC [K02775]
- AL515_03835: PTS ascorbate transporter subunit IIA [K02821; EC 2.7.1.194]
- AL515_03830: ascorbate-specific phosphotransferase enzyme IIB component [K02822; EC 2.7.1.194]
- AL515_03825: PTS ascorbate transporter subunit IIC [K03475]
- AL515_15320: bifunctional PTS fructose transporter subunit IIA/HPr protein [K11183; EC 2.7.1.202]
- AL515_00930: PTS fructose transporter subunit IIC [K02770; EC 2.7.1.202]
- AL515_15310: PTS fructose transporter subunit IIBC [K02770; EC 2.7.1.202]
- AL515_00935: PTS fructose transporter subunit IIB [K02769; EC 2.7.1.202]
- AL515_00940: PTS fructose transporter subunit IIA [K02768; EC 2.7.1.202]
- AL515_15315: 1-phosphofructokinase [K00882; EC 2.7.1.56]
- AL515_18750: phosphoenolpyruvate-protein phosphotransferase PtsP [K08484; EC 2.7.3.9]
- AL515_20865: HPr family phosphocarrier protein [K08485]
- AL515_20855: PTS IIA-like nitrogen regulatory protein PtsN [K02806; EC 2.7.1.-]

This pathway is Phosphotransferase system (PTS) - Citrobacter sp. FDAARGOS_156.
KEGG pathway cif02060
Class: Environmental Information Processing > Membrane transport

The phosphoenolpyruvate (PEP)-dependent phosphotransferase system (PTS) is a major mechanism used by bacteria for uptake of carbohydrates, particularly hexoses, hexitols, and disaccharides, where the source of energy is from PEP. The PTS consists of two general components, enzyme I (EI) and histidine phosphocarrier protein (HPr), and of membrane-bound sugar specific permeases (enzymes II). Each enzyme II (EII) complex consists of one or two hydrophobic integral membrane domains (domains C and D) and two hydrophilic domains (domains A and B). EII complexes may exist as distinct proteins or as a single multidomain protein. The PTS catalyzes the uptake of carbohydrates and their conversion into their respective phosphoesters during transport. There are four successive phosphoryl transfers in the PTS. Initial autophosphorylation of EI, using PEP as a substrate, is followed by transfer of the phosphoryl group from EI to HPr. EIIA catalyzes the self-phosphoryl transfer from HPr after which the phosphoryl group is transferred to histidine or cysteine residues of EIIB. The sugar is transported through the membrane-bound EIIC and is phosphorylated by the appropriate sugar-specific EIIB.
